One subsystem of 1285.5 (emmamglass/ProbioticsAndWomensHealth), a genome-scale metabolic model of Staphylococcus intermedius: 9 reactions and 8 genes.
The model file names no subsystems; reactions are grouped by the subsystem or pathway that their identifiers have in BiGG, VMH, KEGG or MetaCyc, so a group may be only a fragment of its pathway.
Identifiers like tba:TERMP_01225 are KEGG genes, often of other species, which seem to stand in for this genome's matching genes.

1. Chloroacetic acid halidohydrolase, EC 3.8.1.2, 3.8.1.3
   Chloroacetic acid + H2O <-> Cl- + Glycolate + H+  (cytosol)
   Genes: tba:TERMP_01225 or mpz:Marpi_2116 or lys:LBYS11_13425

2. 26DICHDIOX-RXN, EC 1.13.11.-
   2,6-Dichlorohydroquinone + H2O + O2 <-> 2-Chloromaleylacetate + 2 H+ + Cl-  (cytosol)
   Genes: bcen:DM39_4113

3. rxn03560, EC 1.13.11.-, 1.13.11.66
   Quinol + O2 -> 4-Hydroxymuconic semialdehyde + H+  (cytosol)
   Genes: sphm:G432_21695

4. 4-carboxymethylenebut-2-en-4-olide lactonohydrolase, EC 3.1.1.45
   trans-4-Carboxymethylenebut-2-en-4-olide + H2O <-> Maleylacetate + H+  (cytosol)
   Genes: dpg:DESPIGER_0862 or llu:AKJ09_01258

5. 4-Carboxymethylenebut-2-en-4-olide lactonohydrolase, EC 3.1.1.45
   4-Carboxymethylenebut-2-en-4-olide + H2O <-> H+ + Maleylacetate  (cytosol)
   Genes: dpg:DESPIGER_0862 or llu:AKJ09_01258

6. 4-carboxymethylenebut-2-en-4-olide lactonohydrolase, EC 3.1.1.45
   2,5-Dichloro-carboxymethylenebut-2-en-4-olide + H2O -> 2,5-Dichloro-4-oxohex-2-enedioate + H+  (cytosol)
   Genes: dpg:DESPIGER_0862 or llu:AKJ09_01258

7. 2,3,5-trichlorodienelactone lactonohydrolase, EC 3.1.1.45
   2,3,5-Trichlorodienelactone + H2O -> 2,3,5-Trichloromaleylacetate + H+  (cytosol)
   Genes: dpg:DESPIGER_0862 or llu:AKJ09_01258

8. Protoanemonin lactonohydrolase, EC 3.1.1.45
   Protoanemonin + H2O <-> cis-Acetylacrylate + H+  (cytosol)
   Genes: dpg:DESPIGER_0862 or llu:AKJ09_01258

9. rxn03706, EC 1.13.11.2
   4-Chlorocatechol + O2 -> 5-Chloro-2-hydroxymuconic semialdehyde + H+  (cytosol)
   Genes: ssp:SSP0383

Subsystem: Chlorocyclohexane and chlorobenzene degradation